Salmonella enterica serotype O:54 O antigen biosynthesis in an organism or community that the file does not name
Subsystem of filtered-Reactions.tbl (DriesClose/Validation-PaRMMoSaHN), a genome-scale metabolic model of an organism or community that the file does not name. It holds 4 reactions and 2 genes.

1. UDP-N-acetyl-D-glucosamine 2-epimerase, EC 5.1.3.14
   H2O + UDP-N-acetylglucosamine => UDP + N-Acetyl-D-mannosamine  (cytosol)
   Genes: HFBJIN_02330

2. UDP-N-acetyl-D-glucosamine 2-epimerase, EC 5.1.3.14
   UDP-N-acetylglucosamine <=> UDP-N-acetyl-D-mannosamine  (cytosol)
   Genes: HFBJIN_02330

3. N-acetyl-D-mannosamine N-acetylmannosaminohydrolase, EC 5.1.3.14
   H2O + UDP-N-acetyl-D-mannosamine => UDP + N-Acetyl-D-mannosamine  (cytosol)
   Genes: HFBJIN_02330

4. UDP-N-acetyl-D-glucosamine:undecaprenyl-phosphate N-acetyl-D-glucosamine phosphotransferase, EC 2.7.8.33
   UDP-N-acetylglucosamine + Undecaprenylphosphate <=> UMP + Undecaprenyl diphospho N-acetyl-glucosamine  (cytosol)
   Genes: HFBJIN_07560